A KEGG organism pathway
Organism: Imperialibacter roseus (Prokaryotes > Bacteria > Bacteroidota > Imperialibacter)
The steps and any description are KEGG's general ones. This genome's genes are matched to them by orthology.
Only part of this genome's gene assignments is listed here. (part 4 of 5)

## Further reactions
  Nitrous oxide <=> Nitrogen. Nitrogen + 2 Ferricytochrome c + H2O <=> Nitrous oxide + 2 Ferrocytochrome c + 2 H+ (R02804, EC 1.7.2.4). Catalysed by nitrous-oxide reductase: nosZ (RT717_23260).
  7,8-Dihydroneopterin 3'-triphosphate <=> 6-Carboxy-5,6,7,8-tetrahydropterin. 7,8-Dihydroneopterin 3'-triphosphate + H2O <=> 6-Carboxy-5,6,7,8-tetrahydropterin + Acetaldehyde + Triphosphate (R09959, EC 4.1.2.50). Catalysed by 6-pyruvoyltetrahydropterin/6-carboxytetrahydropterin synthase: RT717_13725, RT717_20350.
  3-Dehydroquinate <=> 3-Dehydroshikimate. 3-Dehydroquinate <=> 3-Dehydroshikimate + H2O (R03084, EC 4.2.1.10). Catalysed by 3-dehydroquinate dehydratase II: aroQ (RT717_05795).
  Shikimate 3-phosphate <=> 5-O-(1-Carboxyvinyl)-3-phosphoshikimate. Phosphoenolpyruvate + Shikimate 3-phosphate <=> Orthophosphate + 5-O-(1-Carboxyvinyl)-3-phosphoshikimate (R03460, EC 2.5.1.19). Catalysed by 3-phosphoshikimate 1-carboxyvinyltransferase: aroA (RT717_18880).
  5-O-(1-Carboxyvinyl)-3-phosphoshikimate <=> Chorismate. 5-O-(1-Carboxyvinyl)-3-phosphoshikimate <=> Chorismate + Orthophosphate (R01714, EC 4.2.3.5). Catalysed by chorismate synthase: aroC (RT717_26610).
  Acetate <=> Acetyl-CoA. ATP + Acetate + CoA <=> AMP + Diphosphate + Acetyl-CoA (R00235, EC 6.2.1.1). Catalysed by acetyl-CoA synthetase: acs (RT717_26565).
  2-Aminomuconate semialdehyde <=> 2-Aminomuconate. 2-Aminomuconate semialdehyde + NAD+ + H2O <=> 2-Aminomuconate + H+ + NADH (R03889, EC 1.2.1.32). Catalysed by aminomuconate-semialdehyde/2-hydroxymuconate-6-semialdehyde dehydrogenase: RT717_22255.
  5,10-Methylenetetrahydrofolate <=> 5-Methyltetrahydrofolate. 5-Methyltetrahydrofolate + NAD+ <=> 5,10-Methylenetetrahydrofolate + NADH + H+ (R07168, EC 1.5.1.54). Catalysed by methylenetetrahydrofolate reductase (NADH): metF (RT717_03560).
  Pyridoxine phosphate <=> Pyridoxal phosphate. Pyridoxine phosphate + Oxygen <=> Hydrogen peroxide + Pyridoxal phosphate (R00278, EC 1.4.3.5). Catalysed by pyridoxamine 5'-phosphate oxidase: pdxH (RT717_12695).
  IMP <=> Inosine. IMP + H2O <=> Inosine + Orthophosphate (R01126, EC 3.1.3.5). Catalysed by 5'/3'-nucleotidase: surE.
  AMP <=> Adenosine. AMP + H2O <=> Adenosine + Orthophosphate (R00183, EC 3.1.3.5). Catalysed by 5'/3'-nucleotidase: surE.
  Inosine <=> Hypoxanthine. Inosine + Orthophosphate <=> Hypoxanthine + alpha-D-Ribose 1-phosphate (R01863, EC 2.4.2.1). Catalysed by purine-nucleoside phosphorylase: RT717_17560.
  Thiamin monophosphate <=> Thiamine. Thiamin monophosphate + H2O <=> Thiamine + Orthophosphate (R02135, EC 3.1.3.100). Catalysed by ribosome biogenesis GTPase / thiamine phosphate phosphatase: rsgA (RT717_05760), rsgA (RT717_22895).
  UDP-N-acetyl-alpha-D-glucosamine <=> UDP-2-acetamido-2,6-dideoxy-beta-L-arabino-hexos-4-ulose. UDP-N-acetyl-alpha-D-glucosamine <=> UDP-2-acetamido-2,6-dideoxy-beta-L-arabino-hexos-4-ulose + H2O (R09697, EC 4.2.1.115). Catalysed by UDP-N-acetylglucosamine 4,6-dehydratase: RT717_21090.
  2-trans,6-trans-Farnesal <=> Farnesoic acid. 2-trans,6-trans-Farnesal + NAD+ + H2O <=> Farnesoic acid + NADH + H+ (R08146, EC 1.2.1.3). Catalysed by aldehyde dehydrogenase (NAD+): RT717_25065.
  (S)-Malate <=> Glyoxylate. (S)-Malate + CoA <=> Acetyl-CoA + H2O + Glyoxylate (R00472, EC 2.3.3.9). Catalysed by malate synthase: aceB (RT717_18780).
  Amylose <=> Starch (R02110, EC 2.4.1.18). Catalysed by 1,4-alpha-glucan branching enzyme: RT717_26270.
  Starch <=> Maltodextrin. Starch + n H2O <=> (n+1) Maltodextrin (R11261, EC 3.2.1.68). Catalysed by isoamylase: glgX (RT717_01295).
  L-Threonine <=> 2-Oxobutanoate. L-Threonine <=> 2-Oxobutanoate + Ammonia (R00996, EC 4.3.1.19). Catalysed by threonine dehydratase: ilvA (RT717_15840).
  (Gal)1 (GlcNAc)2 (S)1 <=> (Gal)1 (GlcNAc)1 (S)1. G13074 + H2O <=> G01391 + N-Acetyl-D-glucosamine (R07809, EC 3.2.1.52). Catalysed by hexosaminidase: RT717_06145.
  (Gal)1 (GlcNAc)2 (S)2 <=> (Gal)1 (GlcNAc)1 (S)1. G13073 + H2O <=> G01391 + N-Acetyl-D-glucosamine 6-sulfate (R07810, EC 3.2.1.52). Catalysed by hexosaminidase: RT717_06145.
  L-Serine <=> O-Acetyl-L-serine. L-Serine + Acetyl-CoA <=> O-Acetyl-L-serine + CoA (R00586, EC 2.3.1.30). Catalysed by serine O-acetyltransferase: RT717_02495, RT717_20045.
  L-Arginine <=> L-Ornithine + Urea. L-Arginine + H2O <=> L-Ornithine + Urea (R00551, EC 3.5.3.1). Catalysed by arginase: rocF (RT717_05270).
  O-Phospho-L-homoserine <=> L-Threonine. O-Phospho-L-homoserine + H2O <=> L-Threonine + Orthophosphate (R01466, EC 4.2.3.1). Catalysed by threonine synthase: thrC (RT717_22810).
  L-Ribulose 5-phosphate <=> D-Xylulose 5-phosphate (R05850, EC 5.1.3.4). Catalysed by L-ribulose-5-phosphate 4-epimerase: RT717_15555.
  D-Galacturonate <=> D-Tagaturonate (R01983, EC 5.3.1.12). Catalysed by glucuronate isomerase: uxaC.
  GTP <=> (8S)-3',8-Cyclo-7,8-dihydroguanosine 5'-triphosphate. GTP + S-Adenosyl-L-methionine + Reduced acceptor <=> (8S)-3',8-Cyclo-7,8-dihydroguanosine 5'-triphosphate + 5'-Deoxyadenosine + L-Methionine + Acceptor (R09394, EC 4.1.99.22). Catalysed by GTP 3',8-cyclase: moaA (RT717_15745).
  (8S)-3',8-Cyclo-7,8-dihydroguanosine 5'-triphosphate <=> Precursor Z. (8S)-3',8-Cyclo-7,8-dihydroguanosine 5'-triphosphate + H2O <=> Precursor Z + Diphosphate (R11372, EC 4.6.1.17). Catalysed by cyclic pyranopterin monophosphate synthase: moaC (RT717_04330), RT717_04335.
  L-Serine <=> Pyruvate. L-Serine <=> Pyruvate + Ammonia (R00220, EC 4.3.1.17, 4.3.1.19). Catalysed by L-serine dehydratase: sdaAB (RT717_11860), sdaAA (RT717_21785); threonine dehydratase: ilvA.
  8-Amino-7-(carboxyamino)nonanoate <=> Dethiobiotin. 8-Amino-7-(carboxyamino)nonanoate + ATP <=> Dethiobiotin + ADP + Orthophosphate (R12934, EC 6.3.3.3). Catalysed by dethiobiotin synthetase: bioD.
  GDP-mannose <=> GDP-4-dehydro-6-deoxy-D-mannose. GDP-mannose <=> GDP-4-dehydro-6-deoxy-D-mannose + H2O (R00888, EC 4.2.1.47). Catalysed by GDPmannose 4,6-dehydratase: gmd (RT717_24815).
  1D-myo-Inositol 3-phosphate <=> myo-Inositol. 1D-myo-Inositol 3-phosphate + H2O <=> myo-Inositol + Orthophosphate (R01187, EC 3.1.3.25). Catalysed by myo-inositol-1(or 4)-monophosphatase: RT717_22615.
  Agmatine <=> Putrescine. Agmatine + H2O <=> Putrescine + Urea (R01157, EC 3.5.3.11). Catalysed by agmatinase: speB (RT717_16005).
  N4-Acetylaminobutanal <=> 4-Acetamidobutanoate. N4-Acetylaminobutanal + NAD+ + H2O <=> 4-Acetamidobutanoate + NADH + H+ (R05050, EC 1.2.1.3). Catalysed by aldehyde dehydrogenase (NAD+): RT717_25065.
  (S)-Malate <=> Pyruvate + CO2. (S)-Malate + NADP+ <=> Pyruvate + CO2 + NADPH + H+ (R00216, EC 1.1.1.40). Catalysed by malate dehydrogenase (oxaloacetate-decarboxylating)(NADP+): RT717_20870.
  Sulfate <=> Adenylyl sulfate. ATP + Sulfate <=> Diphosphate + Adenylyl sulfate (R00529, EC 2.7.7.4). Catalysed by sulfate adenylyltransferase subunit 1: cysN (RT717_24915); sulfate adenylyltransferase subunit 2: cysD (RT717_24920).
  Adenylyl sulfate <=> 3'-Phosphoadenylyl sulfate. ATP + Adenylyl sulfate <=> ADP + 3'-Phosphoadenylyl sulfate (R00509, EC 2.7.1.25). Catalysed by adenylylsulfate kinase: cysC (RT717_24925).
  2,5-Dioxopentanoate <=> 2-Oxoglutarate. 2,5-Dioxopentanoate + NADP+ + H2O <=> 2-Oxoglutarate + NADPH + H+ (R00264, EC 1.2.1.3). Catalysed by aldehyde dehydrogenase (NAD+): RT717_25065.
  Sedoheptulose 7-phosphate <=> D-glycero-alpha-D-manno-Heptose 7-phosphate (R09769, EC 5.3.1.28). Catalysed by D-sedoheptulose 7-phosphate isomerase: lpcA.
  N-Acetylmuramic acid alpha-1-phosphate <=> UDP-N-acetylmuramate. N-Acetylmuramic acid alpha-1-phosphate + UTP <=> UDP-N-acetylmuramate + Diphosphate (R11025, EC 2.7.7.99). Catalysed by N-acetyl-alpha-D-muramate 1-phosphate uridylyltransferase: RT717_21085.
  3-Phospho-D-glycerate <=> 3-Phosphonooxypyruvate. 3-Phospho-D-glycerate + NAD+ <=> 3-Phosphonooxypyruvate + NADH + H+ (R01513, EC 1.1.1.95). Catalysed by D-3-phosphoglycerate dehydrogenase / 2-oxoglutarate reductase: RT717_16205.
  Chorismate <=> Prephenate (R01715, EC 5.4.99.5). Catalysed by chorismate mutase / prephenate dehydratase: pheA (RT717_23650).
  Prephenate <=> Phenylpyruvate. Prephenate <=> Phenylpyruvate + H2O + CO2 (R01373, EC 4.2.1.51). Catalysed by chorismate mutase / prephenate dehydratase: pheA.
  4-Aminobutanoate <=> Succinate semialdehyde. 4-Aminobutanoate + 2-Oxoglutarate <=> Succinate semialdehyde + L-Glutamate (R01648, EC 2.6.1.19). Catalysed by 4-aminobutyrate aminotransferase / (S)-3-amino-2-methylpropionate transaminase / 5-aminovalerate transaminase: RT717_12095.
  alpha-D-Glucose 6-phosphate <=> D-Glucose 1-phosphate. D-Glucose 1-phosphate <=> alpha-D-Glucose 6-phosphate (R00959, EC 5.4.2.2). Catalysed by phosphoglucomutase: RT717_06440.
  CDP-diacylglycerol <=> Phosphatidylserine. CDP-diacylglycerol + L-Serine <=> CMP + Phosphatidylserine (R01800, EC 2.7.8.8). Catalysed by CDP-diacylglycerol---serine O-phosphatidyltransferase: pssA (RT717_20815).
  L-Ornithine <=> D-Ornithine (R00672, EC 5.1.1.12). Catalysed by ornithine racemase: RT717_21480.
  L-Arogenate <=> L-Phenylalanine. L-Arogenate <=> L-Phenylalanine + H2O + CO2 (R00691, EC 4.2.1.51). Catalysed by chorismate mutase / prephenate dehydratase: pheA.
  L-Glutamate 5-semialdehyde <=> L-Glutamate. L-Glutamate 5-semialdehyde + NADP+ + H2O <=> L-Glutamate + NADPH + H+ (R13148, EC 1.2.1.88). Catalysed by 1-pyrroline-5-carboxylate dehydrogenase: pruA (RT717_25610).
  Hexadecanoic acid <=> Palmitoyl-CoA. ATP + Hexadecanoic acid + CoA <=> AMP + Palmitoyl-CoA + Diphosphate (R01280, EC 6.2.1.3). Catalysed by long-chain-fatty-acid---CoA ligase: RT717_13655, RT717_27745.
  Ubiquinone + NADH + H+ => Ubiquinol + NAD+. Ubiquinone + NADH + H+ + 4 H+ <=> Ubiquinol + NAD+ + 4 H+ (R11945, EC 7.1.1.2). Catalysed by NADH-quinone oxidoreductase subunit A: RT717_10010; NADH-quinone oxidoreductase subunit B: nuoB (RT717_21875); NADH-quinone oxidoreductase subunit D: RT717_10025, RT717_21865; NADH-quinone oxidoreductase subunit J: RT717_19850; NADH-quinone oxidoreductase subunit K: nuoK (RT717_10045), nuoK (RT717_19845); NADH-quinone oxidoreductase subunit L: nuoL (RT717_10050), nuoL (RT717_19840); NADH-quinone oxidoreductase subunit M: RT717_10055; NADH-quinone oxidoreductase subunit N: RT717_10060.
  2-Oxoadipate <=> Glutaryl-CoA. 2-Oxoadipate + CoA + NAD+ <=> Glutaryl-CoA + CO2 + NADH + H+ (R01933, EC 1.2.1.-). Catalysed by dihydrolipoyl dehydrogenase: RT717_04580, lpdA.
  Malonyl-[acyl-carrier protein] + Hexadecanoyl-[acp] <=> 3-Oxostearoyl-[acp]. Hexadecanoyl-[acp] + Malonyl-[acyl-carrier protein] <=> 3-Oxostearoyl-[acp] + Acyl-carrier protein + CO2 (R07762, EC 2.3.1.179, 2.3.1.41). Catalysed by 3-oxoacyl-[acyl-carrier-protein] synthase I: RT717_07970; 3-oxoacyl-[acyl-carrier-protein] synthase II: fabF.
  3-Oxostearoyl-[acp] <=> (3R)-3-Hydroxyoctadecanoyl-[acyl-carrier protein]. 3-Oxostearoyl-[acp] + NADPH + H+ <=> (3R)-3-Hydroxyoctadecanoyl-[acyl-carrier protein] + NADP+ (R07763, EC 1.1.1.100). Catalysed by 3-oxoacyl-[acyl-carrier protein] reductase: RT717_22265, RT717_24030, fabG.
  (3R)-3-Hydroxyoctadecanoyl-[acyl-carrier protein] <=> (2E)-Octadecenoyl-[acp]. (3R)-3-Hydroxyoctadecanoyl-[acyl-carrier protein] <=> (2E)-Octadecenoyl-[acp] + H2O (R07764, EC 2.3.1.-, 4.2.1.-). Catalysed by 3-hydroxyacyl-[acyl-carrier-protein] dehydratase: RT717_07975, RT717_19335.
  (2E)-Octadecenoyl-[acp] <=> Octadecanoyl-[acyl-carrier protein]. (2E)-Octadecenoyl-[acp] + NADH + H+ <=> Octadecanoyl-[acyl-carrier protein] + NAD+ (R07765, EC 1.3.1.9). Catalysed by enoyl-[acyl-carrier protein] reductase I: RT717_14340.
  Retinol <=> Retinal. Retinol + NAD+ <=> Retinal + NADH + H+ (R02124, EC 1.1.1.1). Catalysed by alcohol dehydrogenase: RT717_11790.
  Acetoacetyl-CoA <=> (S)-3-Hydroxybutanoyl-CoA. (S)-3-Hydroxybutanoyl-CoA + NADP+ <=> Acetoacetyl-CoA + NADPH + H+ (R01976, EC 1.1.1.157). Catalysed by 3-hydroxybutyryl-CoA dehydrogenase: RT717_11905.
  3-Oxopropanoate <=> beta-Alanine. beta-Alanine + 2-Oxoglutarate <=> 3-Oxopropanoate + L-Glutamate (R00908, EC 2.6.1.19). Catalysed by 4-aminobutyrate aminotransferase / (S)-3-amino-2-methylpropionate transaminase / 5-aminovalerate transaminase: RT717_12095.
  Methylmalonate <=> (R)-Methylmalonyl-CoA. Methylmalonate + CoA + ATP <=> (R)-Methylmalonyl-CoA + AMP + Diphosphate (R03383, EC 6.2.1.-). Catalysed by malonyl-CoA/methylmalonyl-CoA synthetase: RT717_23180.
  Propanoyl-CoA <=> 2-Methylacetoacetyl-CoA. Propanoyl-CoA + Acetyl-CoA <=> CoA + 2-Methylacetoacetyl-CoA (R00927, EC 2.3.1.16). Catalysed by acetyl-CoA acyltransferase: RT717_24270.
  2,5-Dichloro-4-oxohex-2-enedioate <=> 2,5-Dichloro-carboxymethylenebut-2-en-4-olide. 2,5-Dichloro-carboxymethylenebut-2-en-4-olide + H2O <=> 2,5-Dichloro-4-oxohex-2-enedioate (R06835, EC 3.1.1.45). Catalysed by carboxymethylenebutenolidase: RT717_07325, RT717_12535.
  L-Glutamate <=> L-Glutamine. L-Glutamine + H2O <=> L-Glutamate + Ammonia (R00256, EC 6.3.5.5). Catalysed by carbamoyl-phosphate synthase large subunit: carB; carbamoyl-phosphate synthase small subunit: carA.
  2-Oxoglutaramate <=> 2-Oxoglutarate. 2-Oxoglutaramate + H2O <=> 2-Oxoglutarate + Ammonia (R00269, EC 3.5.1.3). Catalysed by omega-amidase: RT717_27840.
  L-Glutamate <=> D-Glutamate (R00260, EC 5.1.1.3). Catalysed by glutamate racemase: murI (RT717_19870).
  2-Oxoglutarate <=> L-Glutamate. 2 L-Glutamate + NADP+ <=> L-Glutamine + 2-Oxoglutarate + NADPH + H+ (R00114, EC 1.4.1.13). Catalysed by glutamate synthase (NADPH) large chain: gltB.
  L-Glutamate <=> (S)-1-Pyrroline-5-carboxylate. (S)-1-Pyrroline-5-carboxylate + NAD+ + 2 H2O <=> L-Glutamate + NADH + H+ (R00707, EC 1.2.1.88). Catalysed by 1-pyrroline-5-carboxylate dehydrogenase: pruA.
  Glyoxylate <=> Glycolate. Glycolate + NADP+ <=> Glyoxylate + NADPH + H+ (R00465, EC 1.1.1.79). Catalysed by glyoxylate/hydroxypyruvate reductase: RT717_12435.
  L-erythro-4-Hydroxyglutamate <=> L-1-Pyrroline-3-hydroxy-5-carboxylate. L-1-Pyrroline-3-hydroxy-5-carboxylate + NAD+ + 2 H2O <=> L-erythro-4-Hydroxyglutamate + NADH + H+ (R04444, EC 1.2.1.88). Catalysed by 1-pyrroline-5-carboxylate dehydrogenase: pruA.
  L-erythro-4-Hydroxyglutamate <=> L-1-Pyrroline-3-hydroxy-5-carboxylate. L-1-Pyrroline-3-hydroxy-5-carboxylate + NADP+ + 2 H2O <=> L-erythro-4-Hydroxyglutamate + NADPH + H+ (R04445, EC 1.2.1.88). Catalysed by 1-pyrroline-5-carboxylate dehydrogenase: pruA.
  L-erythro-4-Hydroxyglutamate <=> L-4-Hydroxyglutamate semialdehyde. L-erythro-4-Hydroxyglutamate + NADH + H+ <=> L-4-Hydroxyglutamate semialdehyde + NAD+ + H2O (R05051, EC 1.2.1.88). Catalysed by 1-pyrroline-5-carboxylate dehydrogenase: pruA.
  Hydroxypyruvate <=> 2-Hydroxy-3-oxopropanoate (R01394, EC 5.3.1.22). Catalysed by hydroxypyruvate isomerase: RT717_22445, RT717_26330.
  alpha-Aminopropiononitrile <=> Alanine. alpha-Aminopropiononitrile + 2 H2O <=> Alanine + Ammonia (R03542, EC 3.5.5.1). Catalysed by nitrilase: RT717_23710.
  gamma-Amino-gamma-cyanobutanoate <=> Glutamate. gamma-Amino-gamma-cyanobutanoate + 2 H2O <=> Glutamate + Ammonia (R01887, EC 3.5.5.1). Catalysed by nitrilase: RT717_23710.
  (S)-Lactate <=> Acetate. (S)-Lactate + Oxygen <=> Acetate + CO2 + H2O (R00319, EC 1.13.12.4). Catalysed by lactate 2-monooxygenase: RT717_08420.
  Acetate <=> Acetyl adenylate. ATP + Acetate <=> Diphosphate + Acetyl adenylate (R00316, EC 6.2.1.1). Catalysed by acetyl-CoA synthetase: acs.
  Acetyl adenylate <=> Acetyl-CoA. Acetyl adenylate + CoA <=> AMP + Acetyl-CoA (R00236, EC 6.2.1.1). Catalysed by acetyl-CoA synthetase: acs.
  Acetaldehyde <=> Acetate. Acetaldehyde + NAD+ + H2O <=> Acetate + NADH + H+ (R00710, EC 1.2.1.3). Catalysed by aldehyde dehydrogenase (NAD+): RT717_25065.
  Acetyl phosphate <=> Acetate. Acetyl phosphate + H2O <=> Acetate + Orthophosphate (R00317, EC 3.6.1.7). Catalysed by acylphosphatase: RT717_22330.
  Pyruvate <=> (R)-Lactate. (R)-Lactate + Acceptor <=> Pyruvate + Reduced acceptor (R00297, EC 1.1.99.6). Catalysed by D-lactate dehydrogenase: RT717_08675.
  Pyruvate <=> (R)-Lactate. (R)-Lactate + NAD+ <=> Pyruvate + NADH + H+ (R00704, EC 1.1.1.28). Catalysed by D-lactate dehydrogenase: RT717_17040.
  Pyruvate <=> Mercaptopyruvate. Mercaptopyruvate + Thioredoxin <=> Hydrogen sulfide + Pyruvate + Thioredoxin disulfide (R03105, EC 2.8.1.2). Catalysed by thiosulfate/3-mercaptopyruvate sulfurtransferase: RT717_06555, RT717_17205.
  Phosphoenolpyruvate <=> Pyruvate. Nucleoside triphosphate + Pyruvate <=> NDP + Phosphoenolpyruvate (R02320, EC 2.7.1.40). Catalysed by pyruvate kinase: pyk, RT717_17805.
  Oxaloacetate <=> Pyruvate. Oxaloacetate + 2 Sodium cation <=> Pyruvate + CO2 + 2 Sodium cation (R12212, EC 7.2.4.2). Catalysed by oxaloacetate decarboxylase (Na+ extruding) subunit gamma: RT717_22885; carboxybiotin decarboxylase: RT717_22875.
  2-Oxoglutarate <=> Succinyl-CoA. 2-Oxoglutarate + CoA + NAD+ <=> Succinyl-CoA + CO2 + NADH + H+ (R08549, EC 1.2.1.105). Catalysed by dihydrolipoyl dehydrogenase: RT717_04580, lpdA.
  (S)-Methylmalonate semialdehyde <=> Methylmalonate. (S)-Methylmalonate semialdehyde + NAD+ + H2O <=> Methylmalonate + NADH + H+ (R03869, EC 1.2.1.3). Catalysed by aldehyde dehydrogenase (NAD+): RT717_25065.
  (S)-Methylmalonate semialdehyde <=> L-3-Aminoisobutanoate. L-3-Aminoisobutanoate + 2-Oxoglutarate <=> (S)-Methylmalonate semialdehyde + L-Glutamate (R04188, EC 2.6.1.22). Catalysed by 4-aminobutyrate aminotransferase / (S)-3-amino-2-methylpropionate transaminase / 5-aminovalerate transaminase: RT717_12095.
  Phenylpyruvate <=> 2-Hydroxyphenylacetate. Phenylpyruvate + Oxygen <=> 2-Hydroxyphenylacetate + CO2 (R01372, EC 1.13.11.27). Catalysed by 4-hydroxyphenylpyruvate dioxygenase: hppD.
  L-Phenylalanine <=> 2-Phenylacetamide. L-Phenylalanine + Oxygen <=> 2-Phenylacetamide + CO2 (R00698, EC 1.11.1.21). Catalysed by catalase-peroxidase: katG (RT717_18890).
  Mandelonitrile <=> Prunasin. Prunasin + H2O <=> Mandelonitrile + D-Glucose (R02558, EC 3.2.1.21). Catalysed by beta-glucosidase: bglX (RT717_08330), RT717_09060, RT717_09765; beta-glucosidase: RT717_00805.
  Prunasin <=> Amygdalin. Prunasin + D-Glucose <=> Amygdalin + H2O (R02985, EC 3.2.1.21). Catalysed by beta-glucosidase: bglX, RT717_09060, RT717_09765; beta-glucosidase: RT717_00805.
  Quercetin <=> Isoquercitrin. Isoquercitrin + H2O <=> Quercetin + beta-D-Glucose (R13065, EC 3.2.1.21). Catalysed by beta-glucosidase: bglX, RT717_09060, RT717_09765; beta-glucosidase: RT717_00805.
  4-Coumaryl alcohol <=> p-Hydroxyphenyl lignin (R04007, EC 1.11.1.21). Catalysed by catalase-peroxidase: katG.
  Coniferyl alcohol <=> Guaiacyl lignin (R02596, EC 1.11.1.21). Catalysed by catalase-peroxidase: katG.
  Sinapyl alcohol <=> Syringyl lignin (R03919, EC 1.11.1.21). Catalysed by catalase-peroxidase: katG.
  Itaconate <=> Itaconyl-CoA. ATP + Itaconate + CoA <=> ADP + Orthophosphate + Itaconyl-CoA (R02404, EC 6.2.1.5). Catalysed by succinyl-CoA synthetase alpha subunit: sucD; succinyl-CoA synthetase beta subunit: sucC.
  GDP <=> GTP. GTP + Pyruvate <=> GDP + Phosphoenolpyruvate (R00430, EC 2.7.1.40). Catalysed by pyruvate kinase: pyk, RT717_17805.
  Guanine <=> GMP. GMP + Diphosphate <=> Guanine + 5-Phospho-alpha-D-ribose 1-diphosphate (R01229, EC 2.4.2.8). Catalysed by hypoxanthine phosphoribosyltransferase: hpt (RT717_27215).
  Xanthine <=> Xanthosine 5'-phosphate. Xanthosine 5'-phosphate + Diphosphate <=> Xanthine + 5-Phospho-alpha-D-ribose 1-diphosphate (R02142, EC 2.4.2.8). Catalysed by hypoxanthine phosphoribosyltransferase: hpt.
  Xanthosine 5'-phosphate <=> Xanthosine. Xanthosine 5'-phosphate + H2O <=> Xanthosine + Orthophosphate (R02719, EC 3.1.3.5). Catalysed by 5'/3'-nucleotidase: surE.
  Xanthosine <=> Xanthine. Xanthosine + Orthophosphate <=> Xanthine + alpha-D-Ribose 1-phosphate (R02297, EC 2.4.2.1). Catalysed by purine-nucleoside phosphorylase: RT717_17560.
  dGTP <=> dGMP. dGTP + H2O <=> dGMP + Diphosphate (R01855, EC 3.6.1.-). Catalysed by XTP/dITP diphosphohydrolase: rdgB (RT717_22200).
  dGTP <=> Deoxyguanosine. dGTP + H2O <=> Deoxyguanosine + Triphosphate (R01856, EC 3.1.5.1). Catalysed by dGTPase: RT717_22775.
  Deoxyguanosine <=> dGMP. dGMP + H2O <=> Deoxyguanosine + Orthophosphate (R01968, EC 3.1.3.5). Catalysed by 5'/3'-nucleotidase: surE.
  Deoxyguanosine <=> Guanine. Deoxyguanosine + Orthophosphate <=> Guanine + 2-Deoxy-D-ribose 1-phosphate (R01969, EC 2.4.2.1). Catalysed by purine-nucleoside phosphorylase: RT717_17560.
  Tetrahydrofolate <=> 10-Formyltetrahydrofolate. L-Methionyl-tRNA + 10-Formyltetrahydrofolate <=> Tetrahydrofolate + N-Formylmethionyl-tRNA (R03940, EC 2.1.2.9). Catalysed by methionyl-tRNA formyltransferase: fmt (RT717_05240).
  Tetrahydrofolate <=> 5,10-Methenyltetrahydrofolate. 5'-Phosphoribosylglycinamide + 5,10-Methenyltetrahydrofolate + H2O <=> 5'-Phosphoribosyl-N-formylglycinamide + Tetrahydrofolate (R04326, EC 2.1.2.2). Catalysed by phosphoribosylglycinamide formyltransferase 1: purN.
  Thiosulfate <=> Sulfite. Thiosulfate + Cyanide ion <=> Sulfite + Thiocyanate (R01931, EC 2.8.1.1). Catalysed by thiosulfate/3-mercaptopyruvate sulfurtransferase: RT717_06555, RT717_17205.
  Adenosine <=> Adenine. Adenosine + Orthophosphate <=> Adenine + alpha-D-Ribose 1-phosphate (R01561, EC 2.4.2.1). Catalysed by purine-nucleoside phosphorylase: RT717_17560.
  dATP <=> dADP. dATP + Pyruvate <=> dADP + Phosphoenolpyruvate (R01138, EC 2.7.1.40). Catalysed by pyruvate kinase: pyk, RT717_17805.
  dAMP <=> Deoxyadenosine. dAMP + H2O <=> Deoxyadenosine + Orthophosphate (R02088, EC 3.1.3.5). Catalysed by 5'/3'-nucleotidase: surE.
  Deoxyadenosine <=> Adenine. Deoxyadenosine + Orthophosphate <=> Adenine + 2-Deoxy-D-ribose 1-phosphate (R02557, EC 2.4.2.1). Catalysed by purine-nucleoside phosphorylase: RT717_17560.
  dAMP <=> Deoxyadenosine. ATP + Deoxyadenosine <=> ADP + dAMP (R02089, EC 2.7.1.76). Catalysed by deoxyadenosine/deoxycytidine kinase: RT717_13015.
  Hypoxanthine <=> Adenine. Adenine + H2O <=> Hypoxanthine + Ammonia (R01244, EC 3.5.4.2). Catalysed by adenine deaminase: ade (RT717_03165).
  Hypoxanthine <=> Deoxyinosine. Deoxyinosine + Orthophosphate <=> Hypoxanthine + 2-Deoxy-D-ribose 1-phosphate (R02748, EC 2.4.2.1). Catalysed by purine-nucleoside phosphorylase: RT717_17560.
  IMP <=> Hypoxanthine. IMP + Diphosphate <=> Hypoxanthine + 5-Phospho-alpha-D-ribose 1-diphosphate (R01132, EC 2.4.2.8). Catalysed by hypoxanthine phosphoribosyltransferase: hpt.
  Dimethylallyl diphosphate <=> tRNA containing 6-isopentenyladenosine. Dimethylallyl diphosphate + tRNA adenine <=> Diphosphate + tRNA containing 6-isopentenyladenosine (R01122, EC 2.5.1.75). Catalysed by tRNA dimethylallyltransferase: miaA (RT717_18025).
  3-Methyl-2-oxobutanoic acid <=> L-Valine. L-Valine + H2O + NAD+ <=> 3-Methyl-2-oxobutanoic acid + Ammonia + NADH + H+ (R01434, EC 1.4.1.9). Catalysed by leucine dehydrogenase: RT717_26120.
  (S)-3-Methyl-2-oxopentanoic acid <=> L-Isoleucine. L-Isoleucine + NAD+ + H2O <=> (S)-3-Methyl-2-oxopentanoic acid + Ammonia + NADH + H+ (R02196, EC 1.4.1.9). Catalysed by leucine dehydrogenase: RT717_26120.
  alpha-D-Glucose <=> D-Fructose (R00878, EC 5.3.1.5). Catalysed by xylose isomerase: xylA (RT717_20140).
  D-Fructose 1-phosphate <=> Glycerone phosphate. D-Fructose 1-phosphate <=> Glycerone phosphate + D-Glyceraldehyde (R02568, EC 4.1.2.13). Catalysed by fructose-bisphosphate aldolase, class II: fbaA.
  CMP <=> Cytidine. CMP + H2O <=> Cytidine + Orthophosphate (R00511, EC 3.1.3.5). Catalysed by 5'/3'-nucleotidase: surE.
  Malonate <=> Malonyl-CoA. ATP + Malonate + CoA <=> AMP + Diphosphate + Malonyl-CoA (R12300, EC 6.2.1.76, 6.2.1.-). Catalysed by malonyl-CoA/methylmalonyl-CoA synthetase: RT717_23180.
  CMP <=> Cytidine. ATP + Cytidine <=> ADP + CMP (R00513, EC 2.7.1.48). Catalysed by uridine kinase: udk (RT717_22195).
  CMP <=> Cytidine. UTP + Cytidine <=> UDP + CMP (R00516). Catalysed by uridine kinase: udk.
  CMP <=> Cytidine. GTP + Cytidine <=> GDP + CMP (R00517, EC 2.7.1.48). Catalysed by uridine kinase: udk.
  CMP <=> Cytidine. dATP + Cytidine <=> dADP + CMP (R01548). Catalysed by uridine kinase: udk.
  CMP <=> Cytidine. dGTP + Cytidine <=> dGDP + CMP (R02091). Catalysed by uridine kinase: udk.
  CMP <=> Cytidine. dCTP + Cytidine <=> dCDP + CMP (R02371). Catalysed by uridine kinase: udk.
  CMP <=> Cytidine. dUTP + Cytidine <=> dUDP + CMP (R02372). Catalysed by uridine kinase: udk.
  CDP <=> CMP. ATP + CMP <=> ADP + CDP (R00512, EC 2.7.4.25). Catalysed by CMP/dCMP kinase: cmk (RT717_03370).
  Glutaconyl-1-CoA <=> Crotonoyl-CoA. Glutaconyl-1-CoA <=> Crotonoyl-CoA + CO2 (R03028, EC 1.3.8.6, 7.2.4.5). Catalysed by carboxybiotin decarboxylase: RT717_22875.
  L-Serine <=> Dehydroalanine. L-Serine <=> Dehydroalanine + H2O (R00590, EC 4.3.1.17). Catalysed by L-serine dehydratase: sdaAB, sdaAA.
  L-Serine <=> 5,10-Methylenetetrahydromethanopterin. L-Serine + 5,6,7,8-Tetrahydromethanopterin <=> 5,10-Methylenetetrahydromethanopterin + Glycine + H2O (R09099, EC 2.1.2.1). Catalysed by glycine hydroxymethyltransferase: glyA.
  Chitobiose <=> N-Acetyl-D-glucosamine. Chitobiose + H2O <=> 2 N-Acetyl-D-glucosamine (R00022, EC 3.2.1.52). Catalysed by hexosaminidase: RT717_06145.
  Uroporphyrinogen I <=> Coproporphyrinogen I. Uroporphyrinogen I <=> Coproporphyrinogen I + 4 CO2 (R04972, EC 4.1.1.37). Catalysed by uroporphyrinogen decarboxylase: hemE.
  Heme <=> Heme O. Heme + H2O + trans,trans-Farnesyl diphosphate <=> Heme O + Diphosphate (R07411, EC 2.5.1.141). Catalysed by heme o synthase: cyoE (RT717_13435).
  Hydroxyproline <=> L-1-Pyrroline-3-hydroxy-5-carboxylate. Hydroxyproline + NAD+ <=> L-1-Pyrroline-3-hydroxy-5-carboxylate + NADH + H+ (R03291, EC 1.5.1.2). Catalysed by pyrroline-5-carboxylate reductase: proC.
  Hydroxyproline <=> L-1-Pyrroline-3-hydroxy-5-carboxylate. Hydroxyproline + NADP+ <=> L-1-Pyrroline-3-hydroxy-5-carboxylate + NADPH + H+ (R03293, EC 1.5.1.2). Catalysed by pyrroline-5-carboxylate reductase: proC.
  alpha-D-Ribose 1-phosphate <=> D-Ribose 5-phosphate (R01057, EC 5.4.2.2). Catalysed by phosphoglucomutase: RT717_06440.
  UMP <=> Uridine. UMP + H2O <=> Uridine + Orthophosphate (R00963, EC 3.1.3.5). Catalysed by 5'/3'-nucleotidase: surE.
  UMP <=> Uracil. UMP + Diphosphate <=> Uracil + 5-Phospho-alpha-D-ribose 1-diphosphate (R00966, EC 2.4.2.9). Catalysed by uracil phosphoribosyltransferase: upp (RT717_27205); pyrimidine operon attenuation protein / uracil phosphoribosyltransferase: pyrR (RT717_00080).
  UMP <=> Uridine. UTP + Uridine <=> UDP + UMP (R00967). Catalysed by uridine kinase: udk.
  UMP <=> Uridine. GTP + Uridine <=> GDP + UMP (R00968, EC 2.7.1.48). Catalysed by uridine kinase: udk.
  UMP <=> Uridine. ITP + Uridine <=> IDP + UMP (R00970). Catalysed by uridine kinase: udk.
  UMP <=> Uridine. dGTP + Uridine <=> dGDP + UMP (R01880). Catalysed by uridine kinase: udk.
  UMP <=> Uridine. dTTP + Uridine <=> dTDP + UMP (R02097). Catalysed by uridine kinase: udk.
  UMP <=> Uridine. dCTP + Uridine <=> dCDP + UMP (R02327). Catalysed by uridine kinase: udk.
  UMP <=> Uridine. dUTP + Uridine <=> dUDP + UMP (R02332). Catalysed by uridine kinase: udk.
  Thiamin diphosphate <=> Thiamin monophosphate. Thiamin diphosphate + H2O <=> Thiamin monophosphate + Orthophosphate (R00615, EC 3.6.1.-). Catalysed by ribosome biogenesis GTPase / thiamine phosphate phosphatase: rsgA.
  Inositol 1-phosphate <=> myo-Inositol. Inositol 1-phosphate + H2O <=> myo-Inositol + Orthophosphate (R01185, EC 3.1.3.25). Catalysed by myo-inositol-1(or 4)-monophosphatase: RT717_22615.
  2-Polyprenyl-6-methoxy-1,4-benzoquinone <=> 2-Polyprenyl-3-methyl-6-methoxy-1,4-benzoquinone. 2-Polyprenyl-6-methoxy-1,4-benzoquinone + S-Adenosyl-L-methionine <=> 2-Polyprenyl-3-methyl-6-methoxy-1,4-benzoquinone + S-Adenosyl-L-homocysteine (R08774). Catalysed by demethylmenaquinone methyltransferase / 2-methoxy-6-polyprenyl-1,4-benzoquinol methylase: ubiE.
  Links Ubiquinol and Ubiquinone. 2 Ubiquinol + Oxygen + 4 H+ <=> 2 Ubiquinone + 2 H2O + 4 H+ (R11325, EC 7.1.1.7). Catalysed by cytochrome bd ubiquinol oxidase subunit I: RT717_21440.
  UDP-N-acetylmuramoyl-L-alanyl-gamma-D-glutamyl-meso-2,6-diaminopimelate <=> UDP-N-acetylmuramoyl-L-alanyl-D-glutamyl-6-carboxy-L-lysyl-D-alanyl-D-alanine. ATP + UDP-N-acetylmuramoyl-L-alanyl-gamma-D-glutamyl-meso-2,6-diaminopimelate + D-Alanyl-D-alanine <=> ADP + Orthophosphate + UDP-N-acetylmuramoyl-L-alanyl-D-glutamyl-6-carboxy-L-lysyl-D-alanyl-D-alanine (R04617, EC 6.3.2.10). Catalysed by UDP-N-acetylmuramoyl-tripeptide--D-alanyl-D-alanine ligase: murF (RT717_27805).
  UDP-N-acetylmuramoyl-L-alanyl-D-glutamyl-6-carboxy-L-lysyl-D-alanyl-D-alanine <=> Undecaprenyl-diphospho-N-acetylmuramoyl-L-alanyl-D-glutamyl-meso-2,6-diaminopimeloyl-D-alanyl-D-alanine. UDP-N-acetylmuramoyl-L-alanyl-D-glutamyl-6-carboxy-L-lysyl-D-alanyl-D-alanine + di-trans,poly-cis-Undecaprenyl phosphate <=> UMP + Undecaprenyl-diphospho-N-acetylmuramoyl-L-alanyl-D-glutamyl-meso-2,6-diaminopimeloyl-D-alanyl-D-alanine (R05630, EC 2.7.8.13). Catalysed by phospho-N-acetylmuramoyl-pentapeptide-transferase: mraY (RT717_17665).
  alpha,alpha-Trehalose <=> D-Glucose. alpha,alpha-Trehalose + H2O <=> 2 D-Glucose (R00010, EC 3.2.1.28). Catalysed by alpha,alpha-trehalase: treF (RT717_11900).
  Cellobiose <=> D-Glucose. Cellobiose + H2O <=> 2 D-Glucose (R00306, EC 3.2.1.21). Catalysed by beta-glucosidase: bglX, RT717_09060, RT717_09765; beta-glucosidase: RT717_00805.

The pathway described above: Metabolic pathways - Imperialibacter roseus
KEGG pathway iro01100
